AGORA2 Escherichia coli PA42: Ubiquinone and other terpenoid-quinone biosynthesis
Organism: Escherichia coli PA42
27 reactions and 17 genes.

1. oxidoreductase (2OMMBOX), EC 1.14.13.-
   2-Octaprenyl-3-methyl-6-methoxy-1,4-benzoquinone + NADPH + O2 => H2O + NADP+ + 2-Octaprenyl-3-methyl-5-hydroxy-6-methoxy-1,4-benzoquinone  (cytosol)
   Genes: 1005510.3.1000_16.peg
   MetaNetX MNXR60025

2. 3-demethylubiquinone-9 3-o-methyltransferase (DMQMT2), EC 2.1.1.64
   S-Adenosyl-L-methionine + 2-Octaprenyl-3-methyl-5-hydroxy-6-methoxy-1,4-benzoquinone <=> S-Adenosyl-L-homocysteine + Ubiquinone-8  (cytosol)
   Genes: 1005510.3.3166_11.peg or 1005510.3.3166_11.peg
   MetaNetX MNXR85363

3. S-adenosylmethione,2-demthylmenaquinone methyltransferase (menaquinone 7) (AMMQT72)
   S-Adenosyl-L-homocysteine + Menaquinol 7 + NADP+ => 2-Demethylmenaquinone 7 + S-Adenosyl-L-methionine + NADPH  (cytosol)
   MetaNetX MNXR93929

4. 1,4-dihydroxy-2-naphthoate polyprenyltransferase (DHNAOT7), EC 2.5.1.74
   2-Demethylmenaquinone 7 + CO2 + NADH + Diphosphate => 1,4-Dihydroxy-2-naphthoate + all-trans-Heptaprenyl diphosphate + NAD+  (cytosol)
   MetaNetX MNXR79883

5. 1,4-dihydroxy-2-naphthoate octaprenyltransferase (DHNAOT)
   1,4-Dihydroxy-2-naphthoate + all-trans-Octaprenyl diphosphate => 2-Demethylmenaquinone 8 + CO2 + H+ + Diphosphate  (cytosol)
   Genes: 1005510.3.5022.peg

6. S-adenosylmethione:2-demthylmenaquinone methyltransferase (menaquinone 8) (AMMQT8r)
   2-Demethylmenaquinone 8 + S-Adenosyl-L-methionine <=> S-Adenosyl-L-homocysteine + H+ + Menaquinone 8  (cytosol)
   Genes: 1005510.3.4915.peg
   MetaNetX MNXR68360

7. 1,4-dihydroxy-2-naphthoate octaprenyltransferase (DHNAOT4), EC 2.5.1.74
   1,4-Dihydroxy-2-naphthoate + H+ + all-trans-Octaprenyl diphosphate => 2-Demethylmenaquinol 8 + CO2 + Diphosphate  (cytosol)
   MetaNetX MNXR55224

8. S-adenosylmethione:2-demthylmenaquinole methyltransferase (menaquinone 8) (AMMQLT8), EC 2.1.1.163
   2-Demethylmenaquinol 8 + S-Adenosyl-L-methionine => S-Adenosyl-L-homocysteine + H+ + Menaquinol 8  (cytosol)
   MetaNetX MNXR710

9. 3-Dimethylubiquinonol 3-methyltransferase (DMQMT), EC 2.1.1.64
   2-Octaprenyl-3-methyl-5-hydroxy-6-methoxy-1,4-benzoquinol + S-Adenosyl-L-methionine => S-Adenosyl-L-homocysteine + H+ + Ubiquinol-8  (cytosol)
   MetaNetX MNXR1632

10. 2-octaprenyl-6-hydroxyphenol methylase (OHPHM), EC 2.1.1.222, 2.1.1.64
   2-Octaprenyl-6-hydroxyphenol + S-Adenosyl-L-methionine => 2-Octaprenyl-6-methoxyphenol + S-Adenosyl-L-homocysteine + H+  (cytosol)
   Genes: 1005510.3.3166_11.peg or 1005510.3.3166_11.peg
   MetaNetX MNXR3953

11. 2-octaprenyl-6-methoxyphenol hydroxylase (2OMPHH), EC 1.14.13.-
   2-Octaprenyl-6-methoxyphenol + O2 => 2-Octaprenyl-6-methoxy-1,4-benzoquinone + H2O  (cytosol)
   Genes: 1005510.3.3906.peg
   MetaNetX MNXR80794

12. 2-octaprenyl-6-methoxyphenol hydroxylase (anaerobic) (OMPHHX3), EC 1.14.13.-
   2-Octaprenyl-6-methoxyphenol + 2 ATP + 3 H2O + NAD+ => 2-Octaprenyl-6-methoxy-1,4-benzoquinol + 2 ADP + 3 H+ + NADH + 2 phosphate  (cytosol)

13. 2-Octaprenyl-6-methoxy-benzoquinol methylase (OMBZLM), EC 2.1.1.201
   2-Octaprenyl-6-methoxy-1,4-benzoquinol + S-Adenosyl-L-methionine => 2-Octaprenyl-3-methyl-6-methoxy- 1,4-benzoquinol + S-Adenosyl-L-homocysteine + H+  (cytosol)
   MetaNetX MNXR69584

14. 2-Octaprenyl-3-methyl-6-methoxy-1,4-benzoquinol hydroxylase (anaerobic) (OMMBLHX3), EC 1.14.13.-
   2-Octaprenyl-3-methyl-6-methoxy- 1,4-benzoquinol + 2 ATP + 3 H2O + NAD+ => 2-Octaprenyl-3-methyl-5-hydroxy-6-methoxy-1,4-benzoquinol + 2 ADP + 3 H+ + NADH + 2 phosphate  (cytosol)
   MetaNetX MNXR69587

15. Chorismate pyruvate lyase (CHRPL), EC 4.1.3.40
   chorismate => 4-hydroxybenzoate + Pyruvate  (cytosol)
   Genes: 1005510.3.5134_1.peg
   MetaNetX MNXR1161

16. Hydroxybenzoate octaprenyltransferase (HBZOPT), EC 2.5.1.39
   4-hydroxybenzoate + all-trans-Octaprenyl diphosphate => 3-Octaprenyl-4-hydroxybenzoate + Diphosphate  (cytosol)
   Genes: 1005510.3.5135_4.peg
   MetaNetX MNXR55621

17. Octaprenyl-hydroxybenzoate decarboxylase (OPHBDC), EC 4.1.1.-
   3-Octaprenyl-4-hydroxybenzoate + H+ => 2-Octaprenylphenol + CO2  (cytosol)
   Genes: 1005510.3.4923_6.peg
   MetaNetX MNXR3978

18. 2-Octaprenylphenol hydroxylase (anaerobic) (OPHHX3)
   2-Octaprenylphenol + 2 ATP + 3 H2O + NAD+ => 2-Octaprenyl-6-hydroxyphenol + 2 ADP + 3 H+ + NADH + 2 phosphate  (cytosol)
   MetaNetX MNXR3981

19. 2 succinyl 6 hydroxy 2 4 cyclohexadiene 1 carboxylate synthase (2S6HCC), EC 4.2.99.20, 2.2.1.9
   2-Oxoglutarate + H+ + Isochorismate <=> 2-Succinyl-6-hydroxy-2,4-cyclohexadiene-1-carboxylate + CO2 + Pyruvate  (cytosol)
   MetaNetX MNXR27537

20. O-succinylbenzoate-CoA synthase (SUCBZS), EC 4.2.1.-
   2-Succinyl-6-hydroxy-2,4-cyclohexadiene-1-carboxylate => H2O + o-Succinylbenzoate  (cytosol)
   Genes: 1005510.3.3200.peg
   MetaNetX MNXR4945

21. o-succinylbenzoate-CoA ligase (SUCBZL), EC 6.2.1.26
   ATP + CoA + o-Succinylbenzoate => AMP + Diphosphate + O-Succinylbenzoyl-CoA  (cytosol)
   Genes: 1005510.3.3199.peg
   MetaNetX MNXR4944

22. 1,4-dihydroxy-2-naphthoyl-CoA synthase (DHNAS)
   H+ + O-Succinylbenzoyl-CoA => 1,4-Dihydroxy-2-naphthoyl-CoA + H2O  (cytosol)
   Genes: ECPA42_RS10195

23. 1,4-dihydroxy-2-naphthoyl-CoA hydrolase (NCOAH)
   1,4-Dihydroxy-2-naphthoyl-CoA + H2O => CoA + 1,4-Dihydroxy-2-naphthoate + H+  (cytosol)
   Genes: 1005510.3.2491.peg

24. naphthoate synthase (NPHS), EC 4.1.3.36
   O-Succinylbenzoyl-CoA => CoA + 1,4-Dihydroxy-2-naphthoate  (cytosol)
   Genes: 1005510.3.3201.peg
   MetaNetX MNXR3857

25. isochorismate synthase (ICHORS), EC 5.4.99.6
   chorismate <=> Isochorismate  (cytosol)
   Genes: 1005510.3.925.peg or 1005510.3.3204.peg
   MetaNetX MNXR3070

26. 2-succinyl-5-enolpyruvyl-6-hydroxy-3-cyclohexene-1-carboxylic-acid synthase (SEPHCHS), EC 2.2.1.9
   2-Oxoglutarate + H+ + Isochorismate => 2-Succinyl-5-enolpyruvyl-6-hydroxy-3-cyclohexene-1-carboxylate + CO2  (cytosol)
   Genes: 1005510.3.3203.peg
   MetaNetX MNXR57284

27. 2-succinyl-6-hydroxy-2,4-cyclohexadiene-1-carboxylate synthase (SHCHCS3), EC 4.2.99.20
   2-Succinyl-5-enolpyruvyl-6-hydroxy-3-cyclohexene-1-carboxylate => 2-Succinyl-6-hydroxy-2,4-cyclohexadiene-1-carboxylate + Pyruvate  (cytosol)
   Genes: 1005510.3.3202.peg
   MetaNetX MNXR57288